v1 (niazchebuet/mazie_CH): Reactions with no subsystem (part 73 of 94)
Organism: Zea mays
2256 reactions and 3193 genes.

- Thiols + Ubiquitin → UDP-L-Arabinose in the  Bundle sheath cytosol. MR01029[c], encoded by LOC100383051 or GRMZM2G180166 or LOC100383051 or GRMZM2G089565 or LOC100383051 or LOC103638897 or LOC100383051 or wtf1 or LOC100383051 or LOC103633059 or LOC100383051 or LOC100276565 or LOC100383051 or LOC100278528 or LOC100383051 or LOC100279021 or LOC100383051 or LOC100304335 or LOC100383051 or LOC100279310 or LOC100383051 or LOC100273091 or LOC100383051 or LOC103643378 or LOC100383051 or LOC100280096 or LOC100383051 or LOC100275356 or LOC100383051 or LOC100383306 or LOC100383051 or LOC100383306 or LOC100383051 or GRMZM2G036186 or LOC100383051 or LOC100282795 or LOC100383051 or LOC100191221 or LOC100383051 or LOC103637980 or LOC100383051 or AC149810.2_FGP003 or LOC100383051 or LOC100194097 or LOC100383051 or LOC100383086 or LOC100383051 or LOC103635830 or LOC100383051 or GRMZM2G028733 or LOC100383051 or LOC100384307 or LOC100383051 or LOC100193936 or LOC100383051 or GRMZM2G415790 or LOC100383051 or LOC100285328 or LOC100383051 or LOC103634170 or LOC100383051 or LOC103633533 or LOC100383051 or LOC103628953 or LOC100383051 or LOC103629692 or LOC100383051 or GRMZM2G138165 or LOC100383051 or LOC100285671 or LOC100383051 or LOC103626998 or LOC100383051 or LOC100194291 or LOC100383051 or LOC100381623 or LOC100383051 or LOC103627580 or LOC100383051 or LOC100382000 or LOC100383051 or LOC103653200 or LOC100383051 or AC202707.3_FGP002 or LOC100383051 or LOC100272329 or LOC100383051 or LOC103653937 or LOC100383051 or LOC100381748 or LOC100383051 or GRMZM2G418232 or LOC100383051 or LOC103654750 or LOC100383051 or LOC103650275 or LOC100383051 or LOC100194235 or LOC100383051 or LOC103651156 or LOC100383051 or LOC100282385 or LOC100383051 or LOC103645851 or LOC100383051 or GRMZM2G362778 or LOC100383051 or LOC100304268 or LOC100383051 or LOC100193497 or LOC100383051 or LOC103646933 or LOC100383051 or LOC103647570 or LOC100383051 or LOC103647570 or LOC100383051 or LOC100384703 or LOC100383051 or LOC100383827 or LOC100383051 or LOC100274180 or LOC100383051 or LOC100274352 or LOC100383051 or LOC100216580 or LOC100383051 or GRMZM2G043542 or LOC100383051 or LOC103638427 or LOC100383051 or LOC103642794 or LOC100383051 or LOC103643160 or LOC100383051 or LOC100191319 or GRMZM2G180166 or GRMZM2G089565 or GRMZM2G180166 or LOC103638897 or GRMZM2G180166 or wtf1 or GRMZM2G180166 or LOC103633059 or GRMZM2G180166 or LOC100276565 or GRMZM2G180166 or LOC100278528 or GRMZM2G180166 or LOC100279021 or GRMZM2G180166 or LOC100304335 or GRMZM2G180166 or LOC100279310 or GRMZM2G180166 or LOC100273091 or GRMZM2G180166 or LOC103643378 or GRMZM2G180166 or LOC100280096 or GRMZM2G180166 or LOC100275356 or GRMZM2G180166 or LOC100383306 or GRMZM2G180166 or LOC100383306 or GRMZM2G180166 or GRMZM2G036186 or GRMZM2G180166 or LOC100282795 or GRMZM2G180166 or LOC100191221 or GRMZM2G180166 or LOC103637980 or GRMZM2G180166 or AC149810.2_FGP003 or GRMZM2G180166 or LOC100194097 or GRMZM2G180166 or LOC100383086 or GRMZM2G180166 or LOC103635830 or GRMZM2G180166 or GRMZM2G028733 or GRMZM2G180166 or LOC100384307 or GRMZM2G180166 or LOC100193936 or GRMZM2G180166 or GRMZM2G415790 or GRMZM2G180166 or LOC100285328 or GRMZM2G180166 or LOC103634170 or GRMZM2G180166 or LOC103633533 or GRMZM2G180166 or LOC103628953 or GRMZM2G180166 or LOC103629692 or GRMZM2G180166 or GRMZM2G138165 or GRMZM2G180166 or LOC100285671 or GRMZM2G180166 or LOC103626998 or GRMZM2G180166 or LOC100194291 or GRMZM2G180166 or LOC100381623 or GRMZM2G180166 or LOC103627580 or GRMZM2G180166 or LOC100382000 or GRMZM2G180166 or LOC103653200 or GRMZM2G180166 or AC202707.3_FGP002 or GRMZM2G180166 or LOC100272329 or GRMZM2G180166 or LOC103653937 or GRMZM2G180166 or LOC100381748 or GRMZM2G180166 or GRMZM2G418232 or GRMZM2G180166 or LOC103654750 or GRMZM2G180166 or LOC103650275 or GRMZM2G180166 or LOC100194235 or GRMZM2G180166 or LOC103651156 or GRMZM2G180166 or LOC100282385 or GRMZM2G180166 or LOC103645851 or GRMZM2G180166 or GRMZM2G362778 or GRMZM2G180166 or LOC100304268 or GRMZM2G180166 or LOC100193497 or GRMZM2G180166 or LOC103646933 or GRMZM2G180166 or LOC103647570 or GRMZM2G180166 or LOC103647570 or GRMZM2G180166 or LOC100384703 or GRMZM2G180166 or LOC100383827 or GRMZM2G180166 or LOC100274180 or GRMZM2G180166 or LOC100274352 or GRMZM2G180166 or LOC100216580 or GRMZM2G180166 or GRMZM2G043542 or GRMZM2G180166 or LOC103638427 or GRMZM2G180166 or LOC103642794 or GRMZM2G180166 or LOC103643160 or GRMZM2G180166 or LOC100191319 or GRMZM2G089565 or LOC103638897 or GRMZM2G089565 or wtf1 or GRMZM2G089565 or LOC103633059 or GRMZM2G089565 or LOC100276565 or GRMZM2G089565 or LOC100278528 or GRMZM2G089565 or LOC100279021 or GRMZM2G089565 or LOC100304335 or GRMZM2G089565 or LOC100279310 or GRMZM2G089565 or LOC100273091 or GRMZM2G089565 or LOC103643378 or GRMZM2G089565 or LOC100280096 or GRMZM2G089565 or LOC100275356 or GRMZM2G089565 or LOC100383306 or GRMZM2G089565 or LOC100383306 or GRMZM2G089565 or GRMZM2G036186 or GRMZM2G089565 or LOC100282795 or GRMZM2G089565 or LOC100191221 or GRMZM2G089565 or LOC103637980 or GRMZM2G089565 or AC149810.2_FGP003 or GRMZM2G089565 or LOC100194097 or GRMZM2G089565 or LOC100383086 or GRMZM2G089565 or LOC103635830 or GRMZM2G089565 or GRMZM2G028733 or GRMZM2G089565 or LOC100384307 or GRMZM2G089565 or LOC100193936 or GRMZM2G089565 or GRMZM2G415790 or GRMZM2G089565 or LOC100285328 or GRMZM2G089565 or LOC103634170 or GRMZM2G089565 or LOC103633533 or GRMZM2G089565 or LOC103628953 or GRMZM2G089565 or LOC103629692 or GRMZM2G089565 or GRMZM2G138165 or GRMZM2G089565 or LOC100285671 or GRMZM2G089565 or LOC103626998 or GRMZM2G089565 or LOC100194291 or GRMZM2G089565 or LOC100381623 or GRMZM2G089565 or LOC103627580 or GRMZM2G089565 or LOC100382000 or GRMZM2G089565 or LOC103653200 or GRMZM2G089565 or AC202707.3_FGP002 or GRMZM2G089565 or LOC100272329 or GRMZM2G089565 or LOC103653937 or GRMZM2G089565 or LOC100381748 or GRMZM2G089565 or GRMZM2G418232 or GRMZM2G089565 or LOC103654750 or GRMZM2G089565 or LOC103650275 or GRMZM2G089565 or LOC100194235 or GRMZM2G089565 or LOC103651156 or GRMZM2G089565 or LOC100282385 or GRMZM2G089565 or LOC103645851 or GRMZM2G089565 or GRMZM2G362778 or GRMZM2G089565 or LOC100304268 or GRMZM2G089565 or LOC100193497 or GRMZM2G089565 or LOC103646933 or GRMZM2G089565 or LOC103647570 or GRMZM2G089565 or LOC103647570 or GRMZM2G089565 or LOC100384703 or GRMZM2G089565 or LOC100383827 or GRMZM2G089565 or LOC100274180 or GRMZM2G089565 or LOC100274352 or GRMZM2G089565 or LOC100216580 or GRMZM2G089565 or GRMZM2G043542 or GRMZM2G089565 or LOC103638427 or GRMZM2G089565 or LOC103642794 or GRMZM2G089565 or LOC103643160 or GRMZM2G089565 or LOC100191319 or LOC103638897 or wtf1 or LOC103638897 or LOC103633059 or LOC103638897 or LOC100276565 or LOC103638897 or LOC100278528 or LOC103638897 or LOC100279021 or LOC103638897 or LOC100304335 or LOC103638897 or LOC100279310 or LOC103638897 or LOC100273091 or LOC103638897 or LOC103643378 or LOC103638897 or LOC100280096 or LOC103638897 or LOC100275356 or LOC103638897 or LOC100383306 or LOC103638897 or LOC100383306 or LOC103638897 or GRMZM2G036186 or LOC103638897 or LOC100282795 or LOC103638897 or LOC100191221 or LOC103638897 or LOC103637980 or LOC103638897 or AC149810.2_FGP003 or LOC103638897 or LOC100194097 or LOC103638897 or LOC100383086 or LOC103638897 or LOC103635830 or LOC103638897 or GRMZM2G028733 or LOC103638897 or LOC100384307 or LOC103638897 or LOC100193936 or LOC103638897 or GRMZM2G415790 or LOC103638897 or LOC100285328 or LOC103638897 or LOC103634170 or LOC103638897 or LOC103633533 or LOC103638897 or LOC103628953 or LOC103638897 or LOC103629692 or LOC103638897 or GRMZM2G138165 or LOC103638897 or LOC100285671 or LOC103638897 or LOC103626998 or LOC103638897 or LOC100194291 or LOC103638897 or LOC100381623 or LOC103638897 or LOC103627580 or LOC103638897 or LOC100382000 or LOC103638897 or LOC103653200 or LOC103638897 or AC202707.3_FGP002 or LOC103638897 or LOC100272329 or LOC103638897 or LOC103653937 or LOC103638897 or LOC100381748 or LOC103638897 or GRMZM2G418232 or LOC103638897 or LOC103654750 or LOC103638897 or LOC103650275 or LOC103638897 or LOC100194235 or LOC103638897 or LOC103651156 or LOC103638897 or LOC100282385 or LOC103638897 or LOC103645851 or LOC103638897 or GRMZM2G362778 or LOC103638897 or LOC100304268 or LOC103638897 or LOC100193497 or LOC103638897 or LOC103646933 or LOC103638897 or LOC103647570 or LOC103638897 or LOC103647570 or LOC103638897 or LOC100384703 or LOC103638897 or LOC100383827 or LOC103638897 or LOC100274180 or LOC103638897 or LOC100274352 or LOC103638897 or LOC100216580 or LOC103638897 or GRMZM2G043542 or LOC103638897 or LOC103638427 or LOC103638897 or LOC103642794 or LOC103638897 or LOC103643160 or LOC103638897 or LOC100191319 or wtf1 or LOC103633059 or wtf1 or LOC100276565 or wtf1 or LOC100278528 or wtf1 or LOC100279021 or wtf1 or LOC100304335 or wtf1 or LOC100279310 or wtf1 or LOC100273091 or wtf1 or LOC103643378 or wtf1 or LOC100280096 or wtf1 or LOC100275356 or wtf1 or LOC100383306 or wtf1 or LOC100383306 or wtf1 or GRMZM2G036186 or wtf1 or LOC100282795 or wtf1 or LOC100191221 or wtf1 or LOC103637980 or wtf1 or AC149810.2_FGP003 or wtf1 or LOC100194097 or wtf1 or LOC100383086 or wtf1 or LOC103635830 or wtf1 or GRMZM2G028733 or wtf1 or LOC100384307 or wtf1 or LOC100193936 or wtf1 or GRMZM2G415790 or wtf1 or LOC100285328 or wtf1 or LOC103634170 or wtf1 or LOC103633533 or wtf1 or LOC103628953 or wtf1 or LOC103629692 or wtf1 or GRMZM2G138165 or wtf1 or LOC100285671 or wtf1 or LOC103626998 or wtf1 or LOC100194291 or wtf1 or LOC100381623 or wtf1 or LOC103627580 or wtf1 or LOC100382000 or wtf1 or LOC103653200 or wtf1 or AC202707.3_FGP002 or wtf1 or LOC100272329 or wtf1 or LOC103653937 or wtf1 or LOC100381748 or wtf1 or GRMZM2G418232 or wtf1 or LOC103654750 or wtf1 or LOC103650275 or wtf1 or LOC100194235 or wtf1 or LOC103651156 or wtf1 or LOC100282385 or wtf1 or LOC103645851 or wtf1 or GRMZM2G362778 or wtf1 or LOC100304268 or wtf1 or LOC100193497 or wtf1 or LOC103646933 or wtf1 or LOC103647570 or wtf1 or LOC103647570 or wtf1 or LOC100384703 or wtf1 or LOC100383827 or wtf1 or LOC100274180 or wtf1 or LOC100274352 or wtf1 or LOC100216580 or wtf1 or GRMZM2G043542 or wtf1 or LOC103638427 or wtf1 or LOC103642794 or wtf1 or LOC103643160 or wtf1 or LOC100191319 or LOC103633059 or LOC100276565 or LOC103633059 or LOC100278528 or LOC103633059 or LOC100279021 or LOC103633059 or LOC100304335 or LOC103633059 or LOC100279310 or LOC103633059 or LOC100273091 or LOC103633059 or LOC103643378 or LOC103633059 or LOC100280096 or LOC103633059 or LOC100275356 or LOC103633059 or LOC100383306 or LOC103633059 or LOC100383306 or LOC103633059 or GRMZM2G036186 or LOC103633059 or LOC100282795 or LOC103633059 or LOC100191221 or LOC103633059 or LOC103637980 or LOC103633059 or AC149810.2_FGP003 or LOC103633059 or LOC100194097 or LOC103633059 or LOC100383086 or LOC103633059 or LOC103635830 or LOC103633059 or GRMZM2G028733 or LOC103633059 or LOC100384307 or LOC103633059 or LOC100193936 or LOC103633059 or GRMZM2G415790 or LOC103633059 or LOC100285328 or LOC103633059 or LOC103634170 or LOC103633059 or LOC103633533 or LOC103633059 or LOC103628953 or LOC103633059 or LOC103629692 or LOC103633059 or GRMZM2G138165 or LOC103633059 or LOC100285671 or LOC103633059 or LOC103626998 or LOC103633059 or LOC100194291 or LOC103633059 or LOC100381623 or LOC103633059 or LOC103627580 or LOC103633059 or LOC100382000 or LOC103633059 or LOC103653200 or LOC103633059 or AC202707.3_FGP002 or LOC103633059 or LOC100272329 or LOC103633059 or LOC103653937 or LOC103633059 or LOC100381748 or LOC103633059 or GRMZM2G418232 or LOC103633059 or LOC103654750 or LOC103633059 or LOC103650275 or LOC103633059 or LOC100194235 or LOC103633059 or LOC103651156 or LOC103633059 or LOC100282385 or LOC103633059 or LOC103645851 or LOC103633059 or GRMZM2G362778 or LOC103633059 or LOC100304268 or LOC103633059 or LOC100193497 or LOC103633059 or LOC103646933 or LOC103633059 or LOC103647570 or LOC103633059 or LOC103647570 or LOC103633059 or LOC100384703 or LOC103633059 or LOC100383827 or LOC103633059 or LOC100274180 or LOC103633059 or LOC100274352 or LOC103633059 or LOC100216580 or LOC103633059 or GRMZM2G043542 or LOC103633059 or LOC103638427 or LOC103633059 or LOC103642794 or LOC103633059 or LOC103643160 or LOC103633059 or LOC100191319 or LOC100276565 or LOC100278528 or LOC100276565 or LOC100279021 or LOC100276565 or LOC100304335 or LOC100276565 or LOC100279310 or LOC100276565 or LOC100273091 or LOC100276565 or LOC103643378 or LOC100276565 or LOC100280096 or LOC100276565 or LOC100275356 or LOC100276565 or LOC100383306 or LOC100276565 or LOC100383306 or LOC100276565 or GRMZM2G036186 or LOC100276565 or LOC100282795 or LOC100276565 or LOC100191221 or LOC100276565 or LOC103637980 or LOC100276565 or AC149810.2_FGP003 or LOC100276565 or LOC100194097 or LOC100276565 or LOC100383086 or LOC100276565 or LOC103635830 or LOC100276565 or GRMZM2G028733 or LOC100276565 or LOC100384307 or LOC100276565 or LOC100193936 or LOC100276565 or GRMZM2G415790 or LOC100276565 or LOC100285328 or LOC100276565 or LOC103634170 or LOC100276565 or LOC103633533 or LOC100276565 or LOC103628953 or LOC100276565 or LOC103629692 or LOC100276565 or GRMZM2G138165 or LOC100276565 or LOC100285671 or LOC100276565 or LOC103626998 or LOC100276565 or LOC100194291 or LOC100276565 or LOC100381623 or LOC100276565 or LOC103627580 or LOC100276565 or LOC100382000 or LOC100276565 or LOC103653200 or LOC100276565 or AC202707.3_FGP002 or LOC100276565 or LOC100272329 or LOC100276565 or LOC103653937 or LOC100276565 or LOC100381748 or LOC100276565 or GRMZM2G418232 or LOC100276565 or LOC103654750 or LOC100276565 or LOC103650275 or LOC100276565 or LOC100194235 or LOC100276565 or LOC103651156 or LOC100276565 or LOC100282385 or LOC100276565 or LOC103645851 or LOC100276565 or GRMZM2G362778 or LOC100276565 or LOC100304268 or LOC100276565 or LOC100193497 or LOC100276565 or LOC103646933 or LOC100276565 or LOC103647570 or LOC100276565 or LOC103647570 or LOC100276565 or LOC100384703 or LOC100276565 or LOC100383827 or LOC100276565 or LOC100274180 or LOC100276565 or LOC100274352 or LOC100276565 or LOC100216580 or LOC100276565 or GRMZM2G043542 or LOC100276565 or LOC103638427 or LOC100276565 or LOC103642794 or LOC100276565 or LOC103643160 or LOC100276565 or LOC100191319 or LOC100278528 or LOC100279021 or LOC100278528 or LOC100304335 or LOC100278528 or LOC100279310 or LOC100278528 or LOC100273091 or LOC100278528 or LOC103643378 or LOC100278528 or LOC100280096 or LOC100278528 or LOC100275356 or LOC100278528 or LOC100383306 or LOC100278528 or LOC100383306 or LOC100278528 or GRMZM2G036186 or LOC100278528 or LOC100282795 or LOC100278528 or LOC100191221 or LOC100278528 or LOC103637980 or LOC100278528 or AC149810.2_FGP003 or LOC100278528 or LOC100194097 or LOC100278528 or LOC100383086 or LOC100278528 or LOC103635830 or LOC100278528 or GRMZM2G028733 or LOC100278528 or LOC100384307 or LOC100278528 or LOC100193936 or LOC100278528 or GRMZM2G415790 or LOC100278528 or LOC100285328 or LOC100278528 or LOC103634170 or LOC100278528 or LOC103633533 or LOC100278528 or LOC103628953 or LOC100278528 or LOC103629692 or LOC100278528 or GRMZM2G138165 or LOC100278528 or LOC100285671 or LOC100278528 or LOC103626998 or LOC100278528 or LOC100194291 or LOC100278528 or LOC100381623 or LOC100278528 or LOC103627580 or LOC100278528 or LOC100382000 or LOC100278528 or LOC103653200 or LOC100278528 or AC202707.3_FGP002 or LOC100278528 or LOC100272329 or LOC100278528 or LOC103653937 or LOC100278528 or LOC100381748 or LOC100278528 or GRMZM2G418232 or LOC100278528 or LOC103654750 or LOC100278528 or LOC103650275 or LOC100278528 or LOC100194235 or LOC100278528 or LOC103651156 or LOC100278528 or LOC100282385 or LOC100278528 or LOC103645851 or LOC100278528 or GRMZM2G362778 or LOC100278528 or LOC100304268 or LOC100278528 or LOC100193497 or LOC100278528 or LOC103646933 or LOC100278528 or LOC103647570 or LOC100278528 or LOC103647570 or LOC100278528 or LOC100384703 or LOC100278528 or LOC100383827 or LOC100278528 or LOC100274180 or LOC100278528 or LOC100274352 or LOC100278528 or LOC100216580 or LOC100278528 or GRMZM2G043542 or LOC100278528 or LOC103638427 or LOC100278528 or LOC103642794 or LOC100278528 or LOC103643160 or LOC100278528 or LOC100191319 or LOC100279021 or LOC100304335 or LOC100279021 or LOC100279310 or LOC100279021 or LOC100273091 or LOC100279021 or LOC103643378 or LOC100279021 or LOC100280096 or LOC100279021 or LOC100275356 or LOC100279021 or LOC100383306 or LOC100279021 or LOC100383306 or LOC100279021 or GRMZM2G036186 or LOC100279021 or LOC100282795 or LOC100279021 or LOC100191221 or LOC100279021 or LOC103637980 or LOC100279021 or AC149810.2_FGP003 or LOC100279021 or LOC100194097 or LOC100279021 or LOC100383086 or LOC100279021 or LOC103635830 or LOC100279021 or GRMZM2G028733 or LOC100279021 or LOC100384307 or LOC100279021 or LOC100193936 or LOC100279021 or GRMZM2G415790 or LOC100279021 or LOC100285328 or LOC100279021 or LOC103634170 or LOC100279021 or LOC103633533 or LOC100279021 or LOC103628953 or LOC100279021 or LOC103629692 or LOC100279021 or GRMZM2G138165 or LOC100279021 or LOC100285671 or LOC100279021 or LOC103626998 or LOC100279021 or LOC100194291 or LOC100279021 or LOC100381623 or LOC100279021 or LOC103627580 or LOC100279021 or LOC100382000 or LOC100279021 or LOC103653200 or LOC100279021 or AC202707.3_FGP002 or LOC100279021 or LOC100272329 or LOC100279021 or LOC103653937 or LOC100279021 or LOC100381748 or LOC100279021 or GRMZM2G418232 or LOC100279021 or LOC103654750 or LOC100279021 or LOC103650275 or LOC100279021 or LOC100194235 or LOC100279021 or LOC103651156 or LOC100279021 or LOC100282385 or LOC100279021 or LOC103645851 or LOC100279021 or GRMZM2G362778 or LOC100279021 or LOC100304268 or LOC100279021 or LOC100193497 or LOC100279021 or LOC103646933 or LOC100279021 or LOC103647570 or LOC100279021 or LOC103647570 or LOC100279021 or LOC100384703 or LOC100279021 or LOC100383827 or LOC100279021 or LOC100274180 or LOC100279021 or LOC100274352 or LOC100279021 or LOC100216580 or LOC100279021 or GRMZM2G043542 or LOC100279021 or LOC103638427 or LOC100279021 or LOC103642794 or LOC100279021 or LOC103643160 or LOC100279021 or LOC100191319 or LOC100304335 or LOC100279310 or LOC100304335 or LOC100273091 or LOC100304335 or LOC103643378 or LOC100304335 or LOC100280096 or LOC100304335 or LOC100275356 or LOC100304335 or LOC100383306 or LOC100304335 or LOC100383306 or LOC100304335 or GRMZM2G036186 or LOC100304335 or LOC100282795 or LOC100304335 or LOC100191221 or LOC100304335 or LOC103637980 or LOC100304335 or AC149810.2_FGP003 or LOC100304335 or LOC100194097 or LOC100304335 or LOC100383086 or LOC100304335 or LOC103635830 or LOC100304335 or GRMZM2G028733 or LOC100304335 or LOC100384307 or LOC100304335 or LOC100193936 or LOC100304335 or GRMZM2G415790 or LOC100304335 or LOC100285328 or LOC100304335 or LOC103634170 or LOC100304335 or LOC103633533 or LOC100304335 or LOC103628953 or LOC100304335 or LOC103629692 or LOC100304335 or GRMZM2G138165 or LOC100304335 or LOC100285671 or LOC100304335 or LOC103626998 or LOC100304335 or LOC100194291 or LOC100304335 or LOC100381623 or LOC100304335 or LOC103627580 or LOC100304335 or LOC100382000 or LOC100304335 or LOC103653200 or LOC100304335 or AC202707.3_FGP002 or LOC100304335 or LOC100272329 or LOC100304335 or LOC103653937 or LOC100304335 or LOC100381748 or LOC100304335 or GRMZM2G418232 or LOC100304335 or LOC103654750 or LOC100304335 or LOC103650275 or LOC100304335 or LOC100194235 or LOC100304335 or LOC103651156 or LOC100304335 or LOC100282385 or LOC100304335 or LOC103645851 or LOC100304335 or GRMZM2G362778 or LOC100304335 or LOC100304268 or LOC100304335 or LOC100193497 or LOC100304335 or LOC103646933 or LOC100304335 or LOC103647570 or LOC100304335 or LOC103647570 or LOC100304335 or LOC100384703 or LOC100304335 or LOC100383827 or LOC100304335 or LOC100274180 or LOC100304335 or LOC100274352 or LOC100304335 or LOC100216580 or LOC100304335 or GRMZM2G043542 or LOC100304335 or LOC103638427 or LOC100304335 or LOC103642794 or LOC100304335 or LOC103643160 or LOC100304335 or LOC100191319 or LOC100279310 or LOC100273091 or LOC100279310 or LOC103643378 or LOC100279310 or LOC100280096 or LOC100279310 or LOC100275356 or LOC100279310 or LOC100383306 or LOC100279310 or LOC100383306 or LOC100279310 or GRMZM2G036186 or LOC100279310 or LOC100282795 or LOC100279310 or LOC100191221 or LOC100279310 or LOC103637980 or LOC100279310 or AC149810.2_FGP003 or LOC100279310 or LOC100194097 or LOC100279310 or LOC100383086 or LOC100279310 or LOC103635830 or LOC100279310 or GRMZM2G028733 or LOC100279310 or LOC100384307 or LOC100279310 or LOC100193936 or LOC100279310 or GRMZM2G415790 or LOC100279310 or LOC100285328 or LOC100279310 or LOC103634170 or LOC100279310 or LOC103633533 or LOC100279310 or LOC103628953 or LOC100279310 or LOC103629692 or LOC100279310 or GRMZM2G138165 or LOC100279310 or LOC100285671 or LOC100279310 or LOC103626998 or LOC100279310 or LOC100194291 or LOC100279310 or LOC100381623 or LOC100279310 or LOC103627580 or LOC100279310 or LOC100382000 or LOC100279310 or LOC103653200 or LOC100279310 or AC202707.3_FGP002 or LOC100279310 or LOC100272329 or LOC100279310 or LOC103653937 or LOC100279310 or LOC100381748 or LOC100279310 or GRMZM2G418232 or LOC100279310 or LOC103654750 or LOC100279310 or LOC103650275 or LOC100279310 or LOC100194235 or LOC100279310 or LOC103651156 or LOC100279310 or LOC100282385 or LOC100279310 or LOC103645851 or LOC100279310 or GRMZM2G362778 or LOC100279310 or LOC100304268 or LOC100279310 or LOC100193497 or LOC100279310 or LOC103646933 or LOC100279310 or LOC103647570 or LOC100279310 or LOC103647570 or LOC100279310 or LOC100384703 or LOC100279310 or LOC100383827 or LOC100279310 or LOC100274180 or LOC100279310 or LOC100274352 or LOC100279310 or LOC100216580 or LOC100279310 or GRMZM2G043542 or LOC100279310 or LOC103638427 or LOC100279310 or LOC103642794 or LOC100279310 or LOC103643160 or LOC100279310 or LOC100191319 or LOC100273091 or LOC103643378 or LOC100273091 or LOC100280096 or LOC100273091 or LOC100275356 or LOC100273091 or LOC100383306 or LOC100273091 or LOC100383306 or LOC100273091 or GRMZM2G036186 or LOC100273091 or LOC100282795 or LOC100273091 or LOC100191221 or LOC100273091 or LOC103637980 or LOC100273091 or AC149810.2_FGP003 or LOC100273091 or LOC100194097 or LOC100273091 or LOC100383086 or LOC100273091 or LOC103635830 or LOC100273091 or GRMZM2G028733 or LOC100273091 or LOC100384307 or LOC100273091 or LOC100193936 or LOC100273091 or GRMZM2G415790 or LOC100273091 or LOC100285328 or LOC100273091 or LOC103634170 or LOC100273091 or LOC103633533 or LOC100273091 or LOC103628953 or LOC100273091 or LOC103629692 or LOC100273091 or GRMZM2G138165 or LOC100273091 or LOC100285671 or LOC100273091 or LOC103626998 or LOC100273091 or LOC100194291 or LOC100273091 or LOC100381623 or LOC100273091 or LOC103627580 or LOC100273091 or LOC100382000 or LOC100273091 or LOC103653200 or LOC100273091 or AC202707.3_FGP002 or LOC100273091 or LOC100272329 or LOC100273091 or LOC103653937 or LOC100273091 or LOC100381748 or LOC100273091 or GRMZM2G418232 or LOC100273091 or LOC103654750 or LOC100273091 or LOC103650275 or LOC100273091 or LOC100194235 or LOC100273091 or LOC103651156 or LOC100273091 or LOC100282385 or LOC100273091 or LOC103645851 or LOC100273091 or GRMZM2G362778 or LOC100273091 or LOC100304268 or LOC100273091 or LOC100193497 or LOC100273091 or LOC103646933 or LOC100273091 or LOC103647570 or LOC100273091 or LOC103647570 or LOC100273091 or LOC100384703 or LOC100273091 or LOC100383827 or LOC100273091 or LOC100274180 or LOC100273091 or LOC100274352 or LOC100273091 or LOC100216580 or LOC100273091 or GRMZM2G043542 or LOC100273091 or LOC103638427 or LOC100273091 or LOC103642794 or LOC100273091 or LOC103643160 or LOC100273091 or LOC100191319 or LOC103643378 or LOC100280096 or LOC103643378 or LOC100275356 or LOC103643378 or LOC100383306 or LOC103643378 or LOC100383306 or LOC103643378 or GRMZM2G036186 or LOC103643378 or LOC100282795 or LOC103643378 or LOC100191221 or LOC103643378 or LOC103637980 or LOC103643378 or AC149810.2_FGP003 or LOC103643378 or LOC100194097 or LOC103643378 or LOC100383086 or LOC103643378 or LOC103635830 or LOC103643378 or GRMZM2G028733 or LOC103643378 or LOC100384307 or LOC103643378 or LOC100193936 or LOC103643378 or GRMZM2G415790 or LOC103643378 or LOC100285328 or LOC103643378 or LOC103634170 or LOC103643378 or LOC103633533 or LOC103643378 or LOC103628953 or LOC103643378 or LOC103629692 or LOC103643378 or GRMZM2G138165 or LOC103643378 or LOC100285671 or LOC103643378 or LOC103626998 or LOC103643378 or LOC100194291 or LOC103643378 or LOC100381623 or LOC103643378 or LOC103627580 or LOC103643378 or LOC100382000 or LOC103643378 or LOC103653200 or LOC103643378 or AC202707.3_FGP002 or LOC103643378 or LOC100272329 or LOC103643378 or LOC103653937 or LOC103643378 or LOC100381748 or LOC103643378 or GRMZM2G418232 or LOC103643378 or LOC103654750 or LOC103643378 or LOC103650275 or LOC103643378 or LOC100194235 or LOC103643378 or LOC103651156 or LOC103643378 or LOC100282385 or LOC103643378 or LOC103645851 or LOC103643378 or GRMZM2G362778 or LOC103643378 or LOC100304268 or LOC103643378 or LOC100193497 or LOC103643378 or LOC103646933 or LOC103643378 or LOC103647570 or LOC103643378 or LOC103647570 or LOC103643378 or LOC100384703 or LOC103643378 or LOC100383827 or LOC103643378 or LOC100274180 or LOC103643378 or LOC100274352 or LOC103643378 or LOC100216580 or LOC103643378 or GRMZM2G043542 or LOC103643378 or LOC103638427 or LOC103643378 or LOC103642794 or LOC103643378 or LOC103643160 or LOC103643378 or LOC100191319 or LOC100280096 or LOC100275356 or LOC100280096 or LOC100383306 or LOC100280096 or LOC100383306 or LOC100280096 or GRMZM2G036186 or LOC100280096 or LOC100282795 or LOC100280096 or LOC100191221 or LOC100280096 or LOC103637980 or LOC100280096 or AC149810.2_FGP003 or LOC100280096 or LOC100194097 or LOC100280096 or LOC100383086 or LOC100280096 or LOC103635830 or LOC100280096 or GRMZM2G028733 or LOC100280096 or LOC100384307 or LOC100280096 or LOC100193936 or LOC100280096 or GRMZM2G415790 or LOC100280096 or LOC100285328 or LOC100280096 or LOC103634170 or LOC100280096 or LOC103633533 or LOC100280096 or LOC103628953 or LOC100280096 or LOC103629692 or LOC100280096 or GRMZM2G138165 or LOC100280096 or LOC100285671 or LOC100280096 or LOC103626998 or LOC100280096 or LOC100194291 or LOC100280096 or LOC100381623 or LOC100280096 or LOC103627580 or LOC100280096 or LOC100382000 or LOC100280096 or LOC103653200 or LOC100280096 or AC202707.3_FGP002 or LOC100280096 or LOC100272329 or LOC100280096 or LOC103653937 or LOC100280096 or LOC100381748 or LOC100280096 or GRMZM2G418232 or LOC100280096 or LOC103654750 or LOC100280096 or LOC103650275 or LOC100280096 or LOC100194235 or LOC100280096 or LOC103651156 or LOC100280096 or LOC100282385 or LOC100280096 or LOC103645851 or LOC100280096 or GRMZM2G362778 or LOC100280096 or LOC100304268 or LOC100280096 or LOC100193497 or LOC100280096 or LOC103646933 or LOC100280096 or LOC103647570 or LOC100280096 or LOC103647570 or LOC100280096 or LOC100384703 or LOC100280096 or LOC100383827 or LOC100280096 or LOC100274180 or LOC100280096 or LOC100274352 or LOC100280096 or LOC100216580 or LOC100280096 or GRMZM2G043542 or LOC100280096 or LOC103638427 or LOC100280096 or LOC103642794 or LOC100280096 or LOC103643160 or LOC100280096 or LOC100191319 or LOC100275356 or LOC100383306 or LOC100275356 or LOC100383306 or LOC100275356 or GRMZM2G036186 or LOC100275356 or LOC100282795 or LOC100275356 or LOC100191221 or LOC100275356 or LOC103637980 or LOC100275356 or AC149810.2_FGP003 or LOC100275356 or LOC100194097 or LOC100275356 or LOC100383086 or LOC100275356 or LOC103635830 or LOC100275356 or GRMZM2G028733 or LOC100275356 or LOC100384307 or LOC100275356 or LOC100193936 or LOC100275356 or GRMZM2G415790 or LOC100275356 or LOC100285328 or LOC100275356 or LOC103634170 or LOC100275356 or LOC103633533 or LOC100275356 or LOC103628953 or LOC100275356 or LOC103629692 or LOC100275356 or GRMZM2G138165 or LOC100275356 or LOC100285671 or LOC100275356 or LOC103626998 or LOC100275356 or LOC100194291 or LOC100275356 or LOC100381623 or LOC100275356 or LOC103627580 or LOC100275356 or LOC100382000 or LOC100275356 or LOC103653200 or LOC100275356 or AC202707.3_FGP002 or LOC100275356 or LOC100272329 or LOC100275356 or LOC103653937 or LOC100275356 or LOC100381748 or LOC100275356 or GRMZM2G418232 or LOC100275356 or LOC103654750 or LOC100275356 or LOC103650275 or LOC100275356 or LOC100194235 or LOC100275356 or LOC103651156 or LOC100275356 or LOC100282385 or LOC100275356 or LOC103645851 or LOC100275356 or GRMZM2G362778 or LOC100275356 or LOC100304268 or LOC100275356 or LOC100193497 or LOC100275356 or LOC103646933 or LOC100275356 or LOC103647570 or LOC100275356 or LOC103647570 or LOC100275356 or LOC100384703 or LOC100275356 or LOC100383827 or LOC100275356 or LOC100274180 or LOC100275356 or LOC100274352 or LOC100275356 or LOC100216580 or LOC100275356 or GRMZM2G043542 or LOC100275356 or LOC103638427 or LOC100275356 or LOC103642794 or LOC100275356 or LOC103643160 or LOC100275356 or LOC100191319 or LOC100383306 or LOC100383306 or LOC100383306 or GRMZM2G036186 or LOC100383306 or LOC100282795 or LOC100383306 or LOC100191221 or LOC100383306 or LOC103637980 or LOC100383306 or AC149810.2_FGP003 or LOC100383306 or LOC100194097 or LOC100383306 or LOC100383086.
- H2O + Ubiquitin C-Terminal Thiolester ⇌ Ubiquitin + Thiol in the  Bundle sheath cytosol. Ubiquitin-C-terminal-thiolester hydrolase, encoded by LOC100285328 or LOC100216580 or LOC100285328 or LOC103651156 or LOC100285328 or LOC100193497 or LOC100285328 or LOC103646933 or LOC100285328 or LOC100384307 or LOC100285328 or LOC103650275 or LOC100285328 or LOC103637980 or LOC100285328 or LOC100194291 or LOC100285328 or LOC100304268 or LOC100285328 or LOC100274352 or LOC100285328 or GRMZM2G036186 or LOC100285328 or LOC103638427 or LOC100285328 or LOC100284313 or LOC100285328 or LOC103638897 or LOC100216580 or LOC103651156 or LOC100216580 or LOC100193497 or LOC100216580 or LOC103646933 or LOC100216580 or LOC100384307 or LOC100216580 or LOC103650275 or LOC100216580 or LOC103637980 or LOC100216580 or LOC100194291 or LOC100216580 or LOC100304268 or LOC100216580 or LOC100274352 or LOC100216580 or GRMZM2G036186 or LOC100216580 or LOC103638427 or LOC100216580 or LOC100284313 or LOC100216580 or LOC103638897 or LOC103651156 or LOC100193497 or LOC103651156 or LOC103646933 or LOC103651156 or LOC100384307 or LOC103651156 or LOC103650275 or LOC103651156 or LOC103637980 or LOC103651156 or LOC100194291 or LOC103651156 or LOC100304268 or LOC103651156 or LOC100274352 or LOC103651156 or GRMZM2G036186 or LOC103651156 or LOC103638427 or LOC103651156 or LOC100284313 or LOC103651156 or LOC103638897 or LOC100193497 or LOC103646933 or LOC100193497 or LOC100384307 or LOC100193497 or LOC103650275 or LOC100193497 or LOC103637980 or LOC100193497 or LOC100194291 or LOC100193497 or LOC100304268 or LOC100193497 or LOC100274352 or LOC100193497 or GRMZM2G036186 or LOC100193497 or LOC103638427 or LOC100193497 or LOC100284313 or LOC100193497 or LOC103638897 or LOC103646933 or LOC100384307 or LOC103646933 or LOC103650275 or LOC103646933 or LOC103637980 or LOC103646933 or LOC100194291 or LOC103646933 or LOC100304268 or LOC103646933 or LOC100274352 or LOC103646933 or GRMZM2G036186 or LOC103646933 or LOC103638427 or LOC103646933 or LOC100284313 or LOC103646933 or LOC103638897 or LOC100384307 or LOC103650275 or LOC100384307 or LOC103637980 or LOC100384307 or LOC100194291 or LOC100384307 or LOC100304268 or LOC100384307 or LOC100274352 or LOC100384307 or GRMZM2G036186 or LOC100384307 or LOC103638427 or LOC100384307 or LOC100284313 or LOC100384307 or LOC103638897 or LOC103650275 or LOC103637980 or LOC103650275 or LOC100194291 or LOC103650275 or LOC100304268 or LOC103650275 or LOC100274352 or LOC103650275 or GRMZM2G036186 or LOC103650275 or LOC103638427 or LOC103650275 or LOC100284313 or LOC103650275 or LOC103638897 or LOC103637980 or LOC100194291 or LOC103637980 or LOC100304268 or LOC103637980 or LOC100274352 or LOC103637980 or GRMZM2G036186 or LOC103637980 or LOC103638427 or LOC103637980 or LOC100284313 or LOC103637980 or LOC103638897 or LOC100194291 or LOC100304268 or LOC100194291 or LOC100274352 or LOC100194291 or GRMZM2G036186 or LOC100194291 or LOC103638427 or LOC100194291 or LOC100284313 or LOC100194291 or LOC103638897 or LOC100304268 or LOC100274352 or LOC100304268 or GRMZM2G036186 or LOC100304268 or LOC103638427 or LOC100304268 or LOC100284313 or LOC100304268 or LOC103638897 or LOC100274352 or GRMZM2G036186 or LOC100274352 or LOC103638427 or LOC100274352 or LOC100284313 or LOC100274352 or LOC103638897 or GRMZM2G036186 or LOC103638427 or GRMZM2G036186 or LOC100284313 or GRMZM2G036186 or LOC103638897 or LOC103638427 or LOC100284313 or LOC103638427 or LOC103638897 or LOC100284313 or LOC103638897.